# Biosynthesis of siderophore group nonribosomal peptides - Bacillus velezensis NAU-B3
KEGG pathway bamb01053
Organism: Bacillus velezensis NAU-B3 (Prokaryotes > Bacteria > Bacilli > Bacillus)
The steps and any description are KEGG's general ones. This genome's genes are matched to them by orthology.
Class: Metabolism > Metabolism of terpenoids and polyketides

Reactions
- Chorismate <=> Isochorismate (R01717, EC 5.4.4.2). Catalysed by isochorismate synthase: dhbC (BAPNAU_3083); menaquinone-specific isochorismate synthase: menF (BAPNAU_2948).
- Isochorismate => (2S,3S)-2,3-Dihydro-2,3-dihydroxybenzoate. Isochorismate + H2O <=> (2S,3S)-2,3-Dihydro-2,3-dihydroxybenzoate + Pyruvate (R03037, EC 3.3.2.1). Catalysed by bifunctional isochorismate lyase / aryl carrier protein: dhbB (BAPNAU_3081).
- (2S,3S)-2,3-Dihydro-2,3-dihydroxybenzoate => 2,3-Dihydroxybenzoate. (2S,3S)-2,3-Dihydro-2,3-dihydroxybenzoate + NAD+ <=> 2,3-Dihydroxybenzoate + NADH + H+ (R01505, EC 1.3.1.28). Catalysed by 2,3-dihydro-2,3-dihydroxybenzoate dehydrogenase: dhbA (BAPNAU_3084).
- 2,3-Dihydroxybenzoate => Enterochelin. 6 ATP + 3 2,3-Dihydroxybenzoate + 3 L-Serine <=> Enterochelin + 6 AMP + 6 Diphosphate (R07644, EC 6.3.2.14). Catalysed by bifunctional isochorismate lyase / aryl carrier protein: dhbB; 2,3-dihydroxybenzoate---[aryl-carrier protein] ligase: dhbE (BAPNAU_3082).

Other genes on the map
- dhbF (BAPNAU_3080): siderophore 2,3-dihydroxybenzoate/bbacillibactin synthesis [K04780; EC 6.2.1.66]
